Path2Models BMID000000142828: Streptomycin biosynthesis
Organism: Propionibacterium acnes 266
4 reactions and 4 genes.
The model assigns no subsystems; reactions are grouped by the KEGG pathway of their KEGG reaction, so a group may be only a fragment of its pathway. Arrows are two-way because the pipeline did not curate directions.

- H(+) + beta-D-glucose 6-phosphate(2-) + ADP <-> ATP + D-glucopyranose in the intracellular. ATP:D-glucose 6-phosphotransferase (EC 2.7.1.1, 2.7.1.2), encoded by PAZ_c07720. KEGG R00299.
- H(+) + diphosphate(3-) + dTDP-alpha-D-glucose <-> H(+) + dTTP(3-) + alpha-D-glucose 1-phosphate(2-) in the intracellular. dTTP:alpha-D-glucose-1-phosphate thymidylyltransferase (EC 2.7.7.24, 2.7.7.33), encoded by PAZ_c23860. KEGG R02328.
- beta-D-glucose 6-phosphate(2-) <-> alpha-D-glucose 1-phosphate(2-) in the intracellular. alpha-D-Glucose 1-phosphate 1,6-phosphomutase (EC 5.4.2.2, 5.4.2.5), encoded by PAZ_c11540. KEGG R08639.
- H(+) + NADH(2-) + 2,4,6/3,5-pentahydroxycyclohexanone <-> myo-inositol + NAD(+) in the intracellular. myo-Inositol:NAD+ 2-oxidoreductase (EC 1.1.1.18), encoded by PAZ_c04890. KEGG R01183.

Genes: PAZ_c07720, PAZ_c23860, PAZ_c11540, PAZ_c04890